Organism: Escherichia coli O157:H7
Category: Metabolite Pathway / Metabolic
Propagated by homology from SMP0641371

Summary
Phospholipids are membrane components in E. coli. The major phospholipids of E. coli are phosphatidylethanolamine, phosphatidylglycerol, and cardiolipin. All phospholipids contain sn-glycerol-3-phosphate esterified with fatty acids at the sn-1 and sn-2 positions. The reaction starts from a glycerone phosphate (dihydroxyacetone phosphate) produced in glycolysis. The glycerone phosphate is transformed into an sn-glycerol 3-phosphate (glycerol 3 phosphate) by NADPH-driven glycerol-3-phosphate dehydrogenase. sn-Glycerol 3-phosphate is transformed to a 1-acyl-sn-glycerol 3-phosphate (lysophosphatidic acid). This can be achieved by an sn-glycerol-3-phosphate acyltransferase that interacts either with a long-chain acyl-CoA or with an acyl-[acp]. The 1-acyl-sn-glycerol 3-phosphate is transformed into a 1,2-diacyl-sn-glycerol 3-phosphate (phosphatidic acid) through a 1-acylglycerol-3-phosphate O-acyltransferase. This compound is then converted into a CPD-diacylglycerol through a CTP phosphatidate cytididyltransferase. CPD-diacylglycerol can be transformed either into an L-1-phosphatidylserine or an L-1-phosphatidylglycerol-phosphate through a phosphatidylserine synthase or a phosphatidylglycerophosphate synthase, respectively. The L-1-phosphatidylserine transforms into L-1-phosphatidylethanolamine through a phosphatidylserine decarboxylase. On the other hand, L-1-phosphatidylglycerol-phosphate gets transformed into an L-1-phosphatidyl-glycerol through a phosphatidylglycerophosphatase. These 2 products combine to produce a cardiolipin and an ethanolamine. The L-1 phosphatidyl-glycerol can also interact with cardiolipin synthase resulting in a glycerol and a cardiolipin.

References
PMID 8041620, PMID 9278503, PMID 16738553, PMID 10074094, PMID 6251087, PMID 6997313, PMID 1557036, PMID 2995358, PMID 2002065, PMID 9205837, PMID 3042771, PMID 7610040, PMID 2846511, PMID 8940025, PMID 9097039, PMID 2846510, PMID 8905232

Pathway: Cardiolipin Biosynthesis CL(12:0(3-OH)/14:0/12:0(3-OH)/14:0) (SMP0673032)